colanic acid building blocks biosynthesis in an organism or community that the file does not name
Subsystem of Chalmers_halov2 (helloftroy/PhD-Programs), a genome-scale metabolic model of an organism or community that the file does not name. It holds 6 reactions and 7 genes.
The model file names no subsystems; reactions are grouped by the subsystem or pathway that their identifiers have in BiGG, VMH, KEGG or MetaCyc, so a group may be only a fragment of its pathway.

1. Phosphomannomutase (PHOSMANMUT-RXN)
   D-Mannose 1-phosphate <=> D-Mannose 6-phosphate  (cytosol)
   Genes: TD01GL000504

2. phosphomannose isomerase;mannose-6-phosphate isomerase (MANNPISOM-RXN)
   D-Mannose 6-phosphate <=> D-Fructose 6-phosphate  (cytosol)
   Genes: TD01GL000981

3. Phosphoglucomutase (PHOSPHOGLUCMUT-RXN)
   D-Glucose 1-phosphate <=> D-Glucose 6-phosphate  (cytosol)
   Genes: TD01GL002488 or TD01GL001401 or TD01GL000504

4. UTP-glucose-1-phosphate uridylyltransferase (irreversible) (GLUC1PURIDYLTRANS-RXN)
   D-Glucose 1-phosphate + H+ + UTP => UDPglucose + Diphosphate  (cytosol)
   Genes: TD01GL002487

5. UDPglucose 6-dehydrogenase (UGD-RXN)
   UDPglucose + H2O + 2 Nicotinamide adenine dinucleotide => 2 Nicotinamide adenine dinucleotide - reduced + 3 H+ + UDP-D-glucuronate  (cytosol)
   Genes: TD01GL001868 or TD01GL002492

6. GDP-D-mannose pyrophosphorylase;mannose-1-phosphate-guanyltransferase;mannose-1-phosphate guanylyltransferase (2.7.7.13-RXN)
   GTP + D-Mannose 1-phosphate + H+ => GDP-D-mannose + Diphosphate  (cytosol)
   Genes: TD01GL000981